AGORA2 Staphylococcus aureus M0055: Purine synthesis
Organism: Staphylococcus aureus M0055
11 reactions and 11 genes.

- N6-(1,2-Dicarboxyethyl)-AMP <-> AMP + Fumarate in the cytosol. adenylsuccinate lyase (EC 4.3.2.2), encoded by UEW_RS13055. Rhea 16856; KEGG R01083; MetaNetX MNXR95493.
- (S)-2-[5-Amino-1-(5-phospho-D-ribosyl)imidazole-4-carboxamido]succinate <-> 5-Amino-1-(5-Phospho-D-ribosyl)imidazole-4-carboxamide + Fumarate in the cytosol. adenylosuccinate lyase (EC 4.3.2.2), encoded by UEW_RS13055. MetaNetX MNXR95494.
- 10-Formyltetrahydrofolate + 5-Amino-1-(5-Phospho-D-ribosyl)imidazole-4-carboxamide <-> 5-Formamido-1-(5-phospho-D-ribosyl)imidazole-4-carboxamide + 5,6,7,8-Tetrahydrofolate in the cytosol. Phosphoribosylaminoimidazolecarboxamide Formyltransferase (EC 2.1.2.3), encoded by 1158508.3.913_12.peg. Rhea 22195; KEGG R04560; MetaNetX MNXR95639.
- H2O + IMP <-> 5-Formamido-1-(5-phospho-D-ribosyl)imidazole-4-carboxamide in the cytosol. IMP Cyclohydrolase (EC 2.1.2.3, 3.5.4.10), encoded by 1158508.3.913_12.peg. Rhea 18448; KEGG R01127; MetaNetX MNXR100783.
- L-glutamine + H2O + 5-Phospho-alpha-D-ribose 1-diphosphate -> L-glutamate + Diphosphate + 5-Phospho-beta-D-ribosylamine in the cytosol. Glutamine Phosphoribosyldiphosphate Amidotransferase (EC 2.4.2.14), encoded by 1158508.3.910.peg. Rhea 14908; KEGG R01072; MetaNetX MNXR100287.
- ATP + Glycine + 5-Phospho-beta-D-ribosylamine -> ADP + N1-(5-Phospho-D-ribosyl)glycinamide + H+ + phosphate in the cytosol. phosphoribosylglycinamide synthetase (EC 6.3.4.13), encoded by 1158508.3.914.peg. MetaNetX MNXR69784.
- 10-Formyltetrahydrofolate + N1-(5-Phospho-D-ribosyl)glycinamide -> N2-Formyl-N1-(5-phospho-D-ribosyl)glycinamide + H+ + 5,6,7,8-Tetrahydrofolate in the cytosol. phosphoribosylglycinamide formyltransferase, irreversible (EC 2.1.2.2), encoded by 1158508.3.912_3.peg. MetaNetX MNXR2551.
- ATP + N2-Formyl-N1-(5-phospho-D-ribosyl)glycinamide + L-glutamine + H2O -> ADP + 2-(Formamido)-N1-(5-phospho-D-ribosyl)acetamidine + L-glutamate + H+ + phosphate in the cytosol. Phosphoribosylformylglycinamidine Synthase (EC 6.3.5.3), encoded by 1158508.3.907_7.peg or 1158508.3.908_6.peg or 1158508.3.909_5.peg. MetaNetX MNXR103165.
- ATP + 2-(Formamido)-N1-(5-phospho-D-ribosyl)acetamidine -> ADP + 5-amino-1-(5-phospho-D-ribosyl)imidazole + 2 H+ + phosphate in the cytosol. phosphoribosylaminoimidazole synthase (EC 6.3.3.1), encoded by 1158508.3.911_8.peg. MetaNetX MNXR103157.
- 5-amino-1-(5-phospho-D-ribosyl)imidazole + ATP + Bicarbonate -> 5-amino-1-(5-phospho-D-ribosyl)imidazole-4-carboxylate + ADP + H+ + phosphate in the cytosol. Phosphoribosylaminoimidazole carboxylase (EC 4.1.1.21), encoded by 1158508.3.905_9.peg. MetaNetX MNXR79878.
- 5-amino-1-(5-phospho-D-ribosyl)imidazole-4-carboxylate + L-aspartate + ATP -> (S)-2-[5-Amino-1-(5-phospho-D-ribosyl)imidazole-4-carboxamido]succinate + ADP + H+ + phosphate in the cytosol. phosphoribosylaminoimidazolesuccinocarboxamide synthase (EC 6.3.2.6), encoded by 1158508.3.906_10.peg. MetaNetX MNXR103158.